PlantCoreMetabolism v1.3.0 (Toepfer-Lab/Metabolic_Plasticity_C4): glyoxylatecycle
Organism: an organism or community that the file does not name
12 reactions.

1. ACONITATEDEHYDR-RXN:Aconitate hydratase (ACONITATEDEHYDR_RXN_c), EC 4.2.1.3
   Citrate ⇌ H2O + CIS-ACONITATE  (cytoplasm)

2. ACONITATEHYDR-RXN:NIL (ACONITATEHYDR_RXN_c), EC 4.2.1.3
   CIS-ACONITATE + H2O ⇌ THREO-DS-ISO-CITRATE  (cytoplasm)

3. ISOCIT-CLEAV-RXN:Isocitrate lyase (ISOCIT_CLEAV_RXN_x), EC 4.1.3.1
   THREO-DS-ISO-CITRATE → Glyoxalate + Succinate  (peroxisome)

4. MALSYN-RXN:NIL (MALSYN_RXN_x), EC 2.3.3.9
   Glyoxalate + H2O + ACETYL-COA → H+ + CO-A + L-Malate  (peroxisome)

5. MALATE-DEH-RXN:Malate dehydrogenase (MALATE_DEH_RXN_x), EC 1.1.1.37
   L-Malate + NAD ⇌ H+ + NADH + OXALACETIC_ACID  (peroxisome)

6. CITSYN-RXN:Citrate (si)-synthase (CITSYN_RXN_x), EC 2.3.3.1
   H2O + OXALACETIC_ACID + ACETYL-COA → Citrate + H+ + CO-A  (peroxisome)

7. MALATE-DEH-RXN:Malate dehydrogenase (MALATE_DEH_RXN_c), EC 1.1.1.37
   L-Malate + NAD ⇌ H+ + NADH + OXALACETIC_ACID  (cytoplasm)

8. MALATE-DEH-RXN:Malate dehydrogenase (MALATE_DEH_RXN_p), EC 1.1.1.37
   L-Malate + NAD ⇌ H+ + NADH + OXALACETIC_ACID  (plastid)

9. MALATE-DEH-RXN:Malate dehydrogenase (MALATE_DEH_RXN_m), EC 1.1.1.37
   L-Malate + NAD ⇌ OXALACETIC_ACID + H+ + NADH  (mitochondrion)

10. CITSYN-RXN:Citrate (si)-synthase (CITSYN_RXN_m), EC 2.3.3.1
   H2O + OXALACETIC_ACID + ACETYL-COA → Citrate + CO-A + H+  (mitochondrion)

11. ACONITATEDEHYDR-RXN:Aconitate hydratase (ACONITATEDEHYDR_RXN_m), EC 4.2.1.3
   Citrate ⇌ H2O + CIS-ACONITATE  (mitochondrion)

12. ACONITATEHYDR-RXN:NIL (ACONITATEHYDR_RXN_m), EC 4.2.1.3
   H2O + CIS-ACONITATE ⇌ THREO-DS-ISO-CITRATE  (mitochondrion)